Pathway: Pyruvate metabolism - Riemerella anatipestifer RA-GD
KEGG pathway rar00620
Organism: Riemerella anatipestifer RA-GD (Prokaryotes > Bacteria > Bacteroidota > Riemerella)
Projected from a reference pathway through KEGG orthologs, so not all of it need apply to this organism.
Class: Metabolism > Carbohydrate metabolism

Pyruvate oxidation, pyruvate => acetyl-CoA (module M00307, complete in this genome):
1) Pyruvate + Thiamin diphosphate => 2-(alpha-Hydroxyethyl)thiamine diphosphate. Pyruvate + Thiamin diphosphate <=> 2-(alpha-Hydroxyethyl)thiamine diphosphate + CO2 (R00014, EC 1.2.4.1). Catalysed by pyruvate dehydrogenase E1 component subunit alpha: RIA_0433; pyruvate dehydrogenase E1 component subunit beta: RIA_1663.
2) 2-(alpha-Hydroxyethyl)thiamine diphosphate + Enzyme N6-(lipoyl)lysine <=> [Dihydrolipoyllysine-residue acetyltransferase] S-acetyldihydrolipoyllysine + Thiamin diphosphate (R03270, EC 1.2.4.1). Catalysed by pyruvate dehydrogenase E1 component subunit alpha: RIA_0433; pyruvate dehydrogenase E1 component subunit beta: RIA_1663.
3) [Dihydrolipoyllysine-residue acetyltransferase] S-acetyldihydrolipoyllysine <=> Acetyl-CoA + Enzyme N6-(dihydrolipoyl)lysine. Acetyl-CoA + Enzyme N6-(dihydrolipoyl)lysine <=> CoA + [Dihydrolipoyllysine-residue acetyltransferase] S-acetyldihydrolipoyllysine (R02569, EC 2.3.1.12). Catalysed by pyruvate dehydrogenase E2 component (dihydrolipoyllysine-residue acetyltransferase): RIA_0434.
- Alternative to steps 1-3: Pyruvate => Acetyl-CoA. Pyruvate + CoA + NAD+ <=> Acetyl-CoA + CO2 + NADH + H+ (R00209, EC 1.2.1.104). Catalysed by pyruvate dehydrogenase E1 component subunit alpha: RIA_0433; pyruvate dehydrogenase E1 component subunit beta: RIA_1663; dihydrolipoyl dehydrogenase: RIA_1584; pyruvate dehydrogenase E2 component (dihydrolipoyllysine-residue acetyltransferase): RIA_0434.
4) Enzyme N6-(dihydrolipoyl)lysine <=> Enzyme N6-(lipoyl)lysine. Enzyme N6-(dihydrolipoyl)lysine + NAD+ <=> Enzyme N6-(lipoyl)lysine + NADH + H+ (R07618, EC 1.8.1.4). Catalysed by dihydrolipoyl dehydrogenase: RIA_1584.

CAM (Crassulacean acid metabolism), dark (module M00168, complete in this genome):
1) Phosphoenolpyruvate + CO2 => Oxaloacetate. Orthophosphate + Oxaloacetate <=> H2O + Phosphoenolpyruvate + CO2 (R00345, EC 4.1.1.31). Catalysed by phosphoenolpyruvate carboxylase: RIA_1953.
2) Oxaloacetate <=> (S)-Malate. (S)-Malate + NAD+ <=> Oxaloacetate + NADH + H+ (R00342, EC 1.1.1.37). Catalysed by malate dehydrogenase: RIA_1625.

Further reactions:
- (S)-Malate <=> Pyruvate + CO2. (S)-Malate + NADP+ <=> Pyruvate + CO2 + NADPH + H+ (R00216, EC 1.1.1.40). Catalysed by malate dehydrogenase (oxaloacetate-decarboxylating)(NADP+): RIA_0738.
- Phosphoenolpyruvate => Pyruvate. ATP + Pyruvate <=> ADP + Phosphoenolpyruvate (R00200, EC 2.7.1.40). Catalysed by pyruvate kinase: RIA_1257.
- Acetyl-CoA => Acetoacetyl-CoA. 2 Acetyl-CoA <=> CoA + Acetoacetyl-CoA (R00238, EC 2.3.1.9). Catalysed by acetyl-CoA C-acetyltransferase: RIA_1553.
- Acetyl-CoA => Malonyl-CoA. ATP + Acetyl-CoA + HCO3- <=> ADP + Orthophosphate + Malonyl-CoA (R00742, EC 6.4.1.2). Catalysed by acetyl-CoA carboxylase, biotin carboxylase subunit: RIA_1236; acetyl-CoA carboxylase carboxyl transferase subunit alpha: RIA_1397; acetyl-CoA carboxylase carboxyl transferase subunit beta: RIA_1312; acetyl-CoA carboxylase biotin carboxyl carrier protein: RIA_1235.
- Oxaloacetate <=> Phosphoenolpyruvate. ATP + Oxaloacetate <=> ADP + Phosphoenolpyruvate + CO2 (R00341, EC 4.1.1.49). Catalysed by phosphoenolpyruvate carboxykinase (ATP): RIA_1121.
- Phosphoenolpyruvate => Pyruvate. Nucleoside triphosphate + Pyruvate <=> NDP + Phosphoenolpyruvate (R02320, EC 2.7.1.40). Catalysed by pyruvate kinase: RIA_1257.
- Acetaldehyde <=> Acetate. Acetaldehyde + NAD+ + H2O <=> Acetate + NADH + H+ (R00710, EC 1.2.1.3). Catalysed by aldehyde dehydrogenase (NAD+): RIA_1194.
- (R)-S-Lactoylglutathione => (R)-Lactate. (R)-S-Lactoylglutathione + H2O <=> Glutathione + (R)-Lactate (R01736, EC 3.1.2.6). Catalysed by hydroxyacylglutathione hydrolase: RIA_1070, RIA_0902.
- Methylglyoxal => (R)-Lactate. (R)-Lactate <=> Methylglyoxal + H2O (R09796, EC 4.2.1.130). Catalysed by D-lactate dehydratase / protein deglycase: RIA_1482.

Compounds on the reference map, across all species:
Pyruvate; Acetyl-CoA; Acetate; Oxaloacetate; Succinate; Formate; Thiamin diphosphate; Phosphoenolpyruvate; Malonyl-CoA; Acetaldehyde; Fumarate; (S)-Malate; (S)-Lactate; Acetyl phosphate; (R)-Lactate; Acetoacetyl-CoA; (S)-Lactaldehyde; Ethanol; Methylglyoxal; (R)-Lactaldehyde; (R)-2-Hydroxybutane-1,2,4-tricarboxylate; (R)-2-Ethylmalate; alpha-Isopropylmalate; Acetylenedicarboxylate; (R)-S-Lactoylglutathione; 2-Hydroxyethylenedicarboxylate; 2-(alpha-Hydroxyethyl)thiamine diphosphate; Acetyl adenylate; 2-Propylmalate; Enzyme N6-(lipoyl)lysine; Enzyme N6-(dihydrolipoyl)lysine; [Dihydrolipoyllysine-residue acetyltransferase] S-acetyldihydrolipoyllysine

Modules complete in this genome:
- CAM (Crassulacean acid metabolism), dark (M00168)
- Pyruvate oxidation, pyruvate => acetyl-CoA (M00307)

Related pathways:
- Glycolysis / Gluconeogenesis; Citrate cycle (TCA cycle); Fatty acid biosynthesis; Alanine, aspartate and glutamate metabolism; Glycine, serine and threonine metabolism; Valine, leucine and isoleucine biosynthesis; Lysine biosynthesis; Glyoxylate and dicarboxylate metabolism; Propanoate metabolism; Butanoate metabolism; Nicotinate and nicotinamide metabolism
